One subsystem of AGORA2 Escherichia coli O157 H7 str 1044, a genome-scale metabolic model of Escherichia coli O157 H7 str 1044, version 2.01: 12 reactions and 21 genes.

reaction | equation | compartment | EC | gene rule | PMID
S-Alkyl-L-cysteine S-oxide alkyl-sulfenate-lyase | S-Alkyl-L-cysteine S-oxide ⇌ 2-aminoacrylic acid + Alkyl sulfenate | cytosol | - | WP_001302355.1 or ECOA_RS22140 | -
thiol-containing-reductant:hydroperoxide oxidoreductase | 2 Aryl thiol + Hydroperoxide ⇌ H2O + alcohol + Oxidized thiol-containing reductant (R-S-S-R) | cytosol | - | WP_001068682.1 or WP_000152320.1 | -
S-Methyl-3-phospho-1-thio-D-glycerate phosphohydrolase | H2O + S-Methyl-3-phospho-1-thio-D-glycerate ⇌ H+ + S-Methyl-1-thio-D-glycerate + phosphate | cytosol | - | ECOA_RS00170 or WP_000032691.1 | -
Sulfoacetaldehyde acetyltransferase | phosphate + Sulfoacetaldehyde → Acetyl phosphate + H+ + Sulfite | cytosol | 2.3.3.15 | WP_001285914.1 or ECOA_RS13680 | -
sulfite reductase (NADPH2) | 3 H2O + Hydrogen sulfide + 3 NADP+ ⇌ 5 H+ + 3 NADPH + Sulfite | cytosol | 1.8.2.2 | ECOA_RS0127720 and ECOA_RS0127715 | -
Thiosulfate Sulfurtransferase | hydrogen cyanide + thiosulfate(2-) ⇌ H+ + Sulfite + thiocyanate | cytosol | 2.8.1.1 | ECOA_RS00365 | -
Thiosulfate thiol sulfurtransferase | 2 Reduced glutathione + thiosulfate(2-) ⇌ Oxidized glutathione + Hydrogen sulfide + Sulfite | cytosol | - | WP_000144581.1 | -
Sulfate adenyltransferase | ATP + GTP + H2O + sulfate → 5-adenylyl sulfate(2-) + GDP + phosphate + Diphosphate | cytosol | 2.7.7.4 | ECOA_RS04370 and (ECOA_RS04375 or WP_000372111.1) | -
Taurine dioxygenase | 2-Oxoglutarate + O2 + Taurine → Aminoacetaldehyde + CO2 + H+ + Sulfite + Succinate | cytosol | 1.14.11.17 | ECOA_RS09035 | -
FMN-dependent monooxygenase taurine | Reduced FMN + O2 + Taurine → Aminoacetaldehyde + FMN + H2O + H+ + Sulfite | cytosol | - | WP_000055981.1 or ECOA_RS18475 | -
AMP,sulfite:thioredoxin-disulfide oxidoreductase(adenosine-5-phosphosulfate-forming) | H2O + Phosphoadenosine phosphosulfate + Reduced thioredoxin → AMP + 2 H+ + phosphate + Sulfite + Oxidized thioredoxin | cytosol | 1.8.4.10 | unknown gene and ECOA_RS04415 | -
Thioredoxin reductase (EC 1.8.1.9) | H+ + NADPH + Oxidized thioredoxin ⇌ NADP+ + Reduced thioredoxin | cytosol | 1.8.1.9 | ECOA_RS18250 or WP_000537418.1 | -

Subsystem: Sulfur metabolism